One subsystem of E. coli iJR904 (bioasp/meneco-pp), a genome-scale metabolic model of an organism or community that the file does not name: 15 reactions.
The model file names no subsystems; reactions are grouped by the subsystem or pathway that their identifiers have in BiGG, VMH, KEGG or MetaCyc, so a group may be only a fragment of its pathway.

reaction | equation | compartment | EC | gene rule | PMID
Alanyl-tRNA synthetase | ala-L + ATP C10H12N5O13P3 + TRNA(Ala) => Diphosphate + AMP C10H12N5O7P + L-Alanyl-tRNA(Ala) | cytosol | 6.1.1.7 | - | -
Aspartyl-tRNA synthetase | asp-L + ATP C10H12N5O13P3 + TRNA(Asp) => L-Aspartyl-tRNA(Asp) + Diphosphate + AMP C10H12N5O7P | cytosol | 6.1.1.12, 6.1.1.23 | - | -
Cysteinyl-tRNA synthetase | ATP C10H12N5O13P3 + cys-L + TRNA(Cys) => Diphosphate + AMP C10H12N5O7P + L-Cysteinyl-tRNA(Cys) | cytosol | 6.1.1.15, 6.1.1.16 | - | -
Methionyl-tRNA formyltransferase | 10-Formyltetrahydrofolate + L-Methionyl-tRNA (Met) => H+ + N-Formylmethionyl-tRNA + 5,6,7,8-Tetrahydrofolate | cytosol | 2.1.2.9 | - | -
Glutaminyl-tRNA synthetase | ATP C10H12N5O13P3 + gln-L + TRNA(Gln) => L-Glutaminyl-tRNA(Gln) + Diphosphate + AMP C10H12N5O7P | cytosol | 6.1.1.18 | - | -
Isoleucyl-tRNA synthetase | ATP C10H12N5O13P3 + ile-L + TRNA(Ile) => Diphosphate + AMP C10H12N5O7P + L-Isoleucyl-tRNA(Ile) | cytosol | 6.1.1.5 | - | -
Leucyl-tRNA synthetase | ATP C10H12N5O13P3 + leu-L + TRNA(Leu) => Diphosphate + L-Leucyl-tRNA(Leu) + AMP C10H12N5O7P | cytosol | 6.1.1.4 | - | -
Lysyl-tRNA synthetase | ATP C10H12N5O13P3 + lys-L + TRNA(Lys) => L-Lysine-tRNA (Lys) + Diphosphate + AMP C10H12N5O7P | cytosol | 6.1.1.6 | - | -
Phenylalanyl-tRNA synthetase | ATP C10H12N5O13P3 + phe-L + TRNA(Phe) => L-Phenylalanyl-tRNA(Phe) + Diphosphate + AMP C10H12N5O7P | cytosol | 6.1.1.20 | - | -
Selenocysteine synthase | Selenophosphate + sertrna(sec) => H+ + L-Selenocysteinyl-tRNA(Sec) + Phosphate | cytosol | 2.9.1.1 | - | -
Seryl-tRNA synthetase | ATP C10H12N5O13P3 + ser-L + TRNA(Ser) => L-Seryl-tRNA(Ser) + Diphosphate + AMP C10H12N5O7P | cytosol | 6.1.1.11 | - | -
Threonyl-tRNA synthetase | ATP C10H12N5O13P3 + thr-L + TRNA(Thr) => L-Threonyl-tRNA(Thr) + Diphosphate + AMP C10H12N5O7P | cytosol | 6.1.1.3 | - | -
Tryptophanyl-tRNA synthetase | ATP C10H12N5O13P3 + TRNA(Trp) + trp-L => L-Tryptophanyl-tRNA(Trp) + Diphosphate + AMP C10H12N5O7P | cytosol | 6.1.1.2 | - | -
Tyrosyl-tRNA synthetase | ATP C10H12N5O13P3 + TRNA(Tyr) + tyr-L => L-Tyrosyl-tRNA(Tyr) + Diphosphate + AMP C10H12N5O7P | cytosol | 6.1.1.1 | - | -
Valyl-tRNA synthetase | ATP C10H12N5O13P3 + TRNA(Val) + val-L => L-Valyl-tRNA(Val) + Diphosphate + AMP C10H12N5O7P | cytosol | 6.1.1.9 | - | -

Subsystem: tRNA charging